One subsystem of KBase model GCF_000023785.1, a genome-scale metabolic model of Hirschia baltica ATCC 49814: 11 reactions and 10 genes.
The model file names no subsystems; reactions are grouped by the subsystem or pathway that their identifiers have in BiGG, VMH, KEGG or MetaCyc, so a group may be only a fragment of its pathway.

reaction | equation | compartment | EC | gene rule | PMID
(S)-malate:NAD+ oxidoreductase | NAD + L-Malate <-> NADH + Oxaloacetate + H+ | cytosol | 1.1.1.299, 1.1.1.37 | HBAL_RS11345 | -
acetyl-CoA:oxaloacetate C-acetyltransferase (thioester-hydrolysing) | H2O + Acetyl-CoA + Oxaloacetate -> CoA + H+ + Citrate | cytosol | 2.3.3.1, 2.3.3.16, 2.3.3.3 | HBAL_RS08535 | -
citrate hydro-lyase (cis-aconitate-forming) | Citrate <-> H2O + cis-Aconitate | cytosol | 4.2.1.3, 4.2.1.4 | HBAL_RS13625 or HBAL_RS00465 | -
isocitrate hydro-lyase (cis-aconitate-forming) | Isocitrate <-> H2O + cis-Aconitate | cytosol | 4.2.1.3 | HBAL_RS13625 or HBAL_RS00465 | -
Succinate:CoA ligase (ADP-forming) | ATP + CoA + Succinate <-> ADP + Phosphate + Succinyl-CoA | cytosol | 6.2.1.5 | HBAL_RS11325 and HBAL_RS11320 | -
succinyl-CoA:enzyme N6-(dihydrolipoyl)lysine S-succinyltransferase | Succinyl-CoA + Dihydrolipoamide <-> CoA + S-Succinyldihydrolipoamide | cytosol | 2.3.1.61 | HBAL_RS11310 | -
3-Carboxy-1-hydroxypropyl-ThPP:lipoamde | Lipoamide + 3-Carboxy-1-hydroxypropyl-ThPP <-> TPP + S-Succinyldihydrolipoamide | cytosol | 1.2.4.2 | HBAL_RS11315 | -
2-Oxoglutarate:Thiamin diphosphate 2-oxidoreductase(decarboxylating | 2-Oxoglutarate + TPP + H+ -> CO2 + 3-Carboxy-1-hydroxypropyl-ThPP | cytosol | 1.2.4.2 | HBAL_RS11315 | -
(S)-malate hydro-lyase (fumarate-forming) | L-Malate <-> H2O + Fumarate | cytosol | 4.2.1.2 | HBAL_RS02185 | -
Isocitrate:NADP+ oxidoreductase (decarboxylating) | NADP + Isocitrate <-> NADPH + H+ + Oxalosuccinate | cytosol | 1.1.1.42 | HBAL_RS02880 | -
oxalosuccinate carboxy-lyase (2-oxoglutarate-forming) | H+ + Oxalosuccinate -> CO2 + 2-Oxoglutarate | cytosol | 1.1.1.42, 4.1.1.- | HBAL_RS02880 | -

Subsystem: Citrate cycle (TCA cycle)